One subsystem of SRR9205987.asm1 (Gibbons-Lab/2021_microbiome_course_data), a genome-scale metabolic model of an organism or community that the file does not name: 5 reactions and 5 genes.
The model file names no subsystems; reactions are grouped by the subsystem or pathway that their identifiers have in BiGG, VMH, KEGG or MetaCyc, so a group may be only a fragment of its pathway.

- L-Malate + NAD+ => CO2 + NADH + Pyruvate in the cytosol. Malic enzyme (NAD) (EC 1.1.1.38, 1.1.1.39), encoded by k141_41_40.
- L-Malate + NADP+ => CO2 + NADPH + Pyruvate in the cytosol. Malic enzyme (NADP) (EC 1.1.1.40), encoded by k141_41_40.
- H2O + Diphosphate => H+ + 2 Phosphate in the cytosol. Inorganic diphosphatase (EC 3.6.1.1), encoded by k141_27_39 or k141_54_166 or k141_63_190.
- H2O + Inorganic triphosphate => H+ + Phosphate + Diphosphate in the cytosol. Inorganic triphosphatase (EC 3.6.1.25), encoded by k141_54_166.
- ATP + Oxaloacetate => ADP + CO2 + Phosphoenolpyruvate in the cytosol. Phosphoenolpyruvate carboxykinase (EC 4.1.1.49), encoded by k141_16_154.

Subsystem: Anaplerotic Reactions